Path2Models BMID000000140683: beta-Alanine metabolism
Organism: Gordonia polyisoprenivorans (strain DSM 44266 / VH2)
12 reactions and 34 genes.
The model assigns no subsystems; reactions are grouped by the KEGG pathway of their KEGG reaction, so a group may be only a fragment of its pathway. Arrows are two-way because the pipeline did not curate directions.

1. 3-Hydroxypropionyl-CoA hydro-lyase (MNXR4458_i), EC 4.2.1.116, 4.2.1.17
   H2O + acryloyl-CoA(4-) ⇌ 3-hydroxypropanoyl-CoA(4-)  (intracellular)
   Genes: GPOL_RS25725 [GPOL_174p01070] or GPOL_RS02720 [GPOL_c05470] or GPOL_RS03595 [GPOL_c07190] or GPOL_RS06755 [GPOL_c13550] or GPOL_RS12620 [GPOL_c25210] or GPOL_RS15370 [GPOL_c30630] or GPOL_RS18485 [GPOL_c36880] or GPOL_RS19610 [GPOL_c39120] or GPOL_RS20215 [GPOL_c40270] or GPOL_RS20550 [GPOL_c40940] or GPOL_RS21450 [GPOL_c42740] or echA20 [GPOL_c43030] or GPOL_RS23475 [GPOL_c46770] or GPOL_RS23480 [GPOL_c46780]

2. R03158 (MNXR160_i), EC 3.1.2.4
   H(+) + CoA + 3-hydroxypropanoate ⇌ 3-hydroxypropanoyl-CoA(4-) + H2O  (intracellular)
   Genes: MetaCyc_GJWY_4669_MONOMER

3. (R)-Pantoate:beta-alanine ligase (AMP-forming) (MNXR4088_i), EC 6.3.2.1
   H(+) + diphosphate(3-) + AMP + (R)-pantothenate ⇌ beta-alanine zwitterion + ATP + (R)-pantoate  (intracellular)
   Genes: panC [GPOL_c43270] or MetaCyc_GJWY_4318_MONOMER

4. beta-alanine:2-oxoglutarate aminotransferase (MNXR32735_i), EC 2.6.1.19, 2.6.1.55
   3-oxopropanoate + L-glutamate ⇌ beta-alanine zwitterion + 2-oxoglutarate  (intracellular)
   Genes: GPOL_RS04415 [GPOL_c08840] or GPOL_RS22085 [GPOL_c44010] or MetaCyc_GJWY_4392_MONOMER or MetaCyc_GJWY_1067_MONOMER

5. L-aspartate 1-carboxy-lyase (beta-alanine-forming) (MNXR855_i), EC 4.1.1.11, 4.1.1.15
   H(+) + L-aspartate(1-) ⇌ CO(2) + beta-alanine zwitterion  (intracellular)
   Genes: gad [GPOL_c34020] or panD [GPOL_c43260] or MetaCyc_GJWY_4317_MONOMER

6. L-Alanine:3-oxopropanoate aminotransferase (MNXR738_i), EC 2.6.1.18
   3-oxopropanoate + L-alanine zwitterion ⇌ beta-alanine zwitterion + pyruvate  (intracellular)
   Genes: GPOL_RS04415 [GPOL_c08840] or GPOL_RS22085 [GPOL_c44010]

7. N-Carbamoyl-beta-alanine amidohydrolase (MNXR5290_i), EC 3.5.1.6
   2 H(+) + H2O + N-carbamoyl-beta-alaninate ⇌ CO(2) + beta-alanine zwitterion + NH4(+)  (intracellular)
   Genes: MetaCyc_GJWY_880_MONOMER

8. 3-Oxopropanoate:NAD+ oxidoreductase (decarboxylating, CoA-acetylating) (MNXR3607_i), EC 1.2.1.-, 1.2.1.18, 1.2.1.27
   CoA + 3-oxopropanoate + NAD(+) ⇌ NADH(2-) + CO(2) + acetyl-CoA(4-)  (intracellular)
   Genes: GPOL_RS04420 [GPOL_c08850] or GPOL_RS17435 [GPOL_c34780] or GPOL_RS18790 [GPOL_c37490]

9. 3-Oxopropanoate:NADP+ oxidoreductase (decarboxylating, CoA-acetylating) (MNXR5704_i), EC 1.2.1.-, 1.2.1.18
   CO(2) + acetyl-CoA(4-) + NADPH ⇌ CoA + 3-oxopropanoate + NADP(+)  (intracellular)
   Genes: GPOL_RS04420 [GPOL_c08850] or GPOL_RS17435 [GPOL_c34780] or GPOL_RS18790 [GPOL_c37490]

10. 5,6-Dihydrouracil:NADP+ oxidoreductase (MNXR1810_i), EC 1.3.1.1, 1.3.1.2
   H(+) + uracil + NADPH ⇌ NADP(+) + 5,6-dihydrouracil  (intracellular)

11. 5,6-Dihydrouracil amidohydrolase (MNXR1580_i), EC 3.5.2.2
   H2O + 5,6-dihydrouracil ⇌ H(+) + N-carbamoyl-beta-alaninate  (intracellular)
   Genes: hydA [GPOL_c08820] or MetaCyc_GJWY_881_MONOMER

12. primary-amine oxidase (MNXR17_i), EC 1.4.3.21, 1.4.3.22, 1.4.3.6
   H2O + propane-1,3-diamine + dioxygen ⇌ NH4(+) + hydrogen peroxide + 3-ammoniopropanal  (intracellular)
   Genes: GPOL_RS02405 [GPOL_c04840] or GPOL_RS05340 [GPOL_c10670] or GPOL_RS16690 [GPOL_c33260] or MetaCyc_GJWY_3319_MONOMER

Genes: hydA, MetaCyc_GJWY_881_MONOMER, GPOL_RS25725, GPOL_RS02720, GPOL_RS03595, GPOL_RS06755, GPOL_RS12620, GPOL_RS15370, GPOL_RS18485, GPOL_RS19610, GPOL_RS20215, GPOL_RS20550, GPOL_RS21450, echA20, GPOL_RS23475, GPOL_RS23480, GPOL_RS04420, GPOL_RS17435, GPOL_RS18790, GPOL_RS04415, GPOL_RS22085, MetaCyc_GJWY_4392_MONOMER, MetaCyc_GJWY_1067_MONOMER, panC, MetaCyc_GJWY_4318_MONOMER, gad, panD, MetaCyc_GJWY_4317_MONOMER, GPOL_RS02405, GPOL_RS05340, GPOL_RS16690, MetaCyc_GJWY_3319_MONOMER, MetaCyc_GJWY_4669_MONOMER, MetaCyc_GJWY_880_MONOMER